GCF_020709315.1 (pascalaldo/bigg_models_data): Glycerolipid metabolism
Organism: an organism or community that the file does not name
3 reactions and 3 genes.
The model file names no subsystems; reactions are grouped by the subsystem or pathway that their identifiers have in BiGG, VMH, KEGG or MetaCyc, so a group may be only a fragment of its pathway.

1. Alcohol dehydrogenase  glycerol  NADP, EC 1.1.1.2, 1.1.1.21, 1.1.1.372, 1.1.1.72
   D-Glyceraldehyde + H+ + Nicotinamide adenine dinucleotide phosphate - reduced <-> Glycerol + Nicotinamide adenine dinucleotide phosphate  (cytosol)
   Genes: CLOINNGCF_020709315_19855

2. Dihydroxyacetone kinase, EC 2.7.1.29
   ATP + Dihydroxyacetone -> ADP + Dihydroxyacetone phosphate + H+  (cytosol)
   Genes: CLOINNGCF_020709315_09465

3. D-Glyceraldehyde dehydrogenase, EC 1.2.1.3
   D-Glyceraldehyde + H2O + Nicotinamide adenine dinucleotide -> (R)-Glycerate + 2 H+ + Nicotinamide adenine dinucleotide - reduced  (cytosol)
   Genes: CLOINNGCF_020709315_06190

Genes: CLOINNGCF_020709315_19855, CLOINNGCF_020709315_09465, CLOINNGCF_020709315_06190